Histidine metabolism in Parageobacillus toebii
Subsystem of Parageobacillus_toebii_MAG_02__testmultiplegenomes_RAST_fbamodel_SEED_model (TheMEMOLab/SalmonMicrobialGenomeAtlas_SMGA), a genome-scale metabolic model of Parageobacillus toebii. It holds 14 reactions and 20 genes.
The model file names no subsystems; reactions are grouped by the subsystem or pathway that their identifiers have in BiGG, VMH, KEGG or MetaCyc, so a group may be only a fragment of its pathway.

reaction | equation | compartment | EC | gene rule | PMID
5-Amino-2-oxopentanoate:2-oxoglutarate aminotransferase | 2-Oxoglutarate + L-histidinol-phosphate ⇌ L-Glutamate + imidazole acetol-phosphate | cytosol_0 | 2.6.1.9 | Parageobacillus_toebii_MAG_02__testmultiplegenomes.RAST.CDS.2383 and Parageobacillus_toebii_MAG_02__testmultiplegenomes.RAST.CDS.2383 | -
N-Formimino-L-glutamate formiminohydrolase | L-Glutamate + Formamide → H2O + N-Formimino-L-glutamate | cytosol_0 | 3.5.3.8 | Parageobacillus_toebii_MAG_02__testmultiplegenomes.RAST.CDS.923 | -
1 5 phospho D ribosyl ATP diphosphate phospho alpha D ribosyl transferase | ATP + PRPP → PPi + H+ + Phosphoribosyl-ATP | cytosol_0 | 2.4.2.17 | Parageobacillus_toebii_MAG_02__testmultiplegenomes.RAST.CDS.2449 or Parageobacillus_toebii_MAG_02__testmultiplegenomes.RAST.CDS.3326 | -
Phosphoribosyl-ATP pyrophosphohydrolase | H2O + Phosphoribosyl-ATP → PPi + 2 H+ + Phosphoribosyl-AMP | cytosol_0 | 3.6.1.31 | Parageobacillus_toebii_MAG_02__testmultiplegenomes.RAST.CDS.3332 | -
1-(5-phospho-D-ribosyl)-AMP 1,6-hydrolase | H2O + Phosphoribosyl-AMP ⇌ phosphoribosylformiminoaicar-phosphate | cytosol_0 | 3.5.4.19 | Parageobacillus_toebii_MAG_02__testmultiplegenomes.RAST.CDS.3332 | -
N 5 Phospho D ribosylformimino 5 amino 1 5 phospho D ribosyl 4 imidazolecarboxamide ketol isomerase | H+ + phosphoribosylformiminoaicar-phosphate ⇌ phosphoribulosylformimino-AICAR-phosphate | cytosol_0 | 5.3.1.16 | Parageobacillus_toebii_MAG_02__testmultiplegenomes.RAST.CDS.3330 | -
Imidazole-glycerol-3-phosphate synthase | L-Glutamine + phosphoribulosylformimino-AICAR-phosphate → L-Glutamate + 2 H+ + D-erythro-imidazol-glycerol-phosphate + AICAR | cytosol_0 | 2.4.2.-, 4.1.3.-, 4.3.2.10 | Parageobacillus_toebii_MAG_02__testmultiplegenomes.RAST.CDS.3329 or Parageobacillus_toebii_MAG_02__testmultiplegenomes.RAST.CDS.3331 | -
D-erythro-1-(Imidazol-4-yl)glycerol 3-phosphate hydro-lyase | D-erythro-imidazol-glycerol-phosphate → H2O + imidazole acetol-phosphate | cytosol_0 | 4.2.1.19 | Parageobacillus_toebii_MAG_02__testmultiplegenomes.RAST.CDS.3328 | -
L-Histidinol-phosphate phosphohydrolase | H2O + L-histidinol-phosphate → Phosphate + L-Histidinol | cytosol_0 | 3.1.3.15 | Parageobacillus_toebii_MAG_02__testmultiplegenomes.RAST.CDS.434 or Parageobacillus_toebii_MAG_02__testmultiplegenomes.RAST.CDS.3464 or Parageobacillus_toebii_MAG_02__testmultiplegenomes.RAST.CDS.2820 | -
L-Histidinol:NAD+ oxidoreductase | NAD + L-Histidinol ⇌ NADH + H+ + L-Histidinal | cytosol_0 | 1.1.1.23 | Parageobacillus_toebii_MAG_02__testmultiplegenomes.RAST.CDS.3327 | -
L-Histidinal:NAD+ oxidoreductase | H2O + NAD + L-Histidinal → NADH + 2 H+ + L-Histidine | cytosol_0 | 1.1.1.23 | Parageobacillus_toebii_MAG_02__testmultiplegenomes.RAST.CDS.3327 | -
L histidine ammonia lyase urocanate forming | L-Histidine → NH3 + Urocanate | cytosol_0 | 4.3.1.3 | Parageobacillus_toebii_MAG_02__testmultiplegenomes.RAST.CDS.2282 | -
4,5-Dihydro-4-oxo-5-imidazolepropanoate hydro-lyase | H+ + 4-Imidazolone-5-propanoate ⇌ H2O + Urocanate | cytosol_0 | 4.2.1.49 | Parageobacillus_toebii_MAG_02__testmultiplegenomes.RAST.CDS.2283 or Parageobacillus_toebii_MAG_02__testmultiplegenomes.RAST.CDS.2795 or Parageobacillus_toebii_MAG_02__testmultiplegenomes.RAST.CDS.2284 | -
Imidazole acetaldehyde:NAD+ oxidoreductase | H2O + NAD + Imidazole acetaldehyde → NADH + 2 H+ + 4-Imidazoleacetate | cytosol_0 | 1.2.1.3 | Parageobacillus_toebii_MAG_02__testmultiplegenomes.RAST.CDS.1208 or Parageobacillus_toebii_MAG_02__testmultiplegenomes.RAST.CDS.108 or Parageobacillus_toebii_MAG_02__testmultiplegenomes.RAST.CDS.1098 | -

Genes: Parageobacillus_toebii_MAG_02__testmultiplegenomes.RAST.CDS.2383, Parageobacillus_toebii_MAG_02__testmultiplegenomes.RAST.CDS.2282, Parageobacillus_toebii_MAG_02__testmultiplegenomes.RAST.CDS.2449, Parageobacillus_toebii_MAG_02__testmultiplegenomes.RAST.CDS.3326, Parageobacillus_toebii_MAG_02__testmultiplegenomes.RAST.CDS.434, Parageobacillus_toebii_MAG_02__testmultiplegenomes.RAST.CDS.3464, Parageobacillus_toebii_MAG_02__testmultiplegenomes.RAST.CDS.2820, Parageobacillus_toebii_MAG_02__testmultiplegenomes.RAST.CDS.3327, Parageobacillus_toebii_MAG_02__testmultiplegenomes.RAST.CDS.3332, Parageobacillus_toebii_MAG_02__testmultiplegenomes.RAST.CDS.3330, Parageobacillus_toebii_MAG_02__testmultiplegenomes.RAST.CDS.3329, Parageobacillus_toebii_MAG_02__testmultiplegenomes.RAST.CDS.3331, Parageobacillus_toebii_MAG_02__testmultiplegenomes.RAST.CDS.1208, Parageobacillus_toebii_MAG_02__testmultiplegenomes.RAST.CDS.108, Parageobacillus_toebii_MAG_02__testmultiplegenomes.RAST.CDS.1098, Parageobacillus_toebii_MAG_02__testmultiplegenomes.RAST.CDS.923, Parageobacillus_toebii_MAG_02__testmultiplegenomes.RAST.CDS.2283, Parageobacillus_toebii_MAG_02__testmultiplegenomes.RAST.CDS.2795, Parageobacillus_toebii_MAG_02__testmultiplegenomes.RAST.CDS.2284, Parageobacillus_toebii_MAG_02__testmultiplegenomes.RAST.CDS.3328